One subsystem of Path2Models BMID000000140252, a genome-scale metabolic model of Syntrophobacter fumaroxidans (strain DSM 10017 / MPOB): 9 reactions and 17 genes.
The model assigns no subsystems; reactions are grouped by the KEGG pathway of their KEGG reaction, so a group may be only a fragment of its pathway. Arrows are two-way because the pipeline did not curate directions.

reaction | equation | compartment | EC | gene rule | PMID
Acetyl-CoA:acetyl-CoA C-acetyltransferase | CoA + acetoacetyl-CoA(4-) <-> 2 acetyl-CoA(4-) | intracellular | 2.3.1.16, 2.3.1.9 | Sfum_2280 or Sfum_3582 | -
Succinyl-CoA:acetyl-CoA C-acyltransferase | CoA + 3-oxoadipyl-CoA(5-) <-> acetyl-CoA(4-) + succinyl-CoA(5-) | intracellular | 2.3.1.-, 2.3.1.16, 2.3.1.174 | Sfum_1403 | -
acetaldehyde:NAD+ oxidoreductase (CoA-acetylating) | H(+) + NADH(2-) + acetyl-CoA(4-) <-> CoA + acetaldehyde + NAD(+) | intracellular | 1.2.1.10 | MetaCyc_GH6P_852_MONOMER or MetaCyc_GH6P_1111_MONOMER or MetaCyc_GH6P_2241_MONOMER or MetaCyc_GH6P_3126_MONOMER | -
4-Carboxymuconolactone carboxy-lyase | H(+) + 2-(carboxylatomethyl)-5-oxo-2,5-dihydro-2-furoate(2-) <-> CO(2) + 5-oxo-4,5-dihydro-2-furylacetate | intracellular | 4.1.1.44 | Sfum_2098 | -
4-carboxymethylbut-3-en-4-olide enol-lactonohydrolase | H2O + 5-oxo-4,5-dihydro-2-furylacetate <-> H(+) + 3-oxoadipate | intracellular | 3.1.1.24 | Sfum_2974 or Sfum_3016 or MetaCyc_GH6P_3027_MONOMER or MetaCyc_GH6P_3069_MONOMER | -
(S)-3-Hydroxybutanoyl-CoA:NADP+ oxidoreductase | H(+) + acetoacetyl-CoA(4-) + NADPH <-> (S)-3-hydroxybutanoyl-CoA(4-) + NADP(+) | intracellular | 1.1.1.157, 1.1.1.35 | Sfum_3583 | -
(S)-3-Hydroxybutanoyl-CoA hydro-lyase | H2O + crotonoyl-CoA(4-) <-> (S)-3-hydroxybutanoyl-CoA(4-) | intracellular | 4.2.1.-, 4.2.1.116, 4.2.1.17, 4.2.1.55 | MetaCyc_GH6P_1424_MONOMER or MetaCyc_GH6P_3639_MONOMER | -
benzoate:CoA ligase (AMP-forming) | diphosphate(3-) + AMP + benzoyl-CoA <-> CoA + benzoate + ATP | intracellular | 6.2.1.25 | MetaCyc_GH6P_2681_MONOMER | -
R03966 | (3E)-2-oxohex-3-enedioate <-> (3E)-2-oxohex-3-enedioate | intracellular | 5.3.2.-, 5.3.2.6 | Sfum_2301 | -

Genes: Sfum_2280, Sfum_3582, Sfum_2098, Sfum_3583, Sfum_1403, Sfum_2974, Sfum_3016, MetaCyc_GH6P_3027_MONOMER, MetaCyc_GH6P_3069_MONOMER, Sfum_2301, MetaCyc_GH6P_2681_MONOMER, MetaCyc_GH6P_1424_MONOMER, MetaCyc_GH6P_3639_MONOMER, MetaCyc_GH6P_852_MONOMER, MetaCyc_GH6P_1111_MONOMER, MetaCyc_GH6P_2241_MONOMER, MetaCyc_GH6P_3126_MONOMER

Subsystem: Benzoate degradation